GCA_003315195.1 (dienerlab/2026_strain_course): L-lysine degradation X
Organism: an organism or community that the file does not name
5 reactions and 6 genes.

reaction | equation | compartment | EC | gene rule | PMID
L-lysine carboxy-lyase (cadaverine-forming) | H+ + L-Lysine => CO2 + Cadaverine | cytosol | 4.1.1.18 | QNRV01000011_1_51 or QNRV01000014_1_24 or QNRV01000014_1_28 | -
3-aminopropanal:NAD+ oxidoreductase | 2 H+ + NADH + beta-Alanine <=> H2O + NAD + 3-Aminopropanal | cytosol | 1.2.1.3 | QNRV01000001_1_62 or QNRV01000014_1_13 or QNRV01000023_1_28 | -
glutarate-semialdehyde:NAD+ oxidoreductase | H2O + NAD + 5-Oxopentanoate <=> 2 H+ + NADH + Glutarate | cytosol | 1.2.1.20 | QNRV01000001_1_62 or QNRV01000014_1_13 or QNRV01000023_1_28 | -
4-aminobutanal:NAD+ 1-oxidoreductase | H2O + NAD + 4-Aminobutanal => 2 H+ + NADH + GABA | cytosol | 1.2.1.3 | QNRV01000001_1_62 or QNRV01000014_1_13 or QNRV01000023_1_28 | -
1-pyrroline dehydrogenase | 2 H2O + NAD + 1-Pyrroline => 2 H+ + NADH + GABA | cytosol | 1.2.1.19 | QNRV01000001_1_62 or QNRV01000014_1_13 or QNRV01000023_1_28 | -

Genes: QNRV01000011_1_51, QNRV01000014_1_24, QNRV01000014_1_28, QNRV01000001_1_62, QNRV01000014_1_13, QNRV01000023_1_28